A KEGG organism pathway
Organism: Neobacillus cucumis (Prokaryotes > Bacteria > Bacilli > Neobacillus)
Genes are placed on KEGG's reference pathway by orthology. The organism may not use every step.
Only part of this genome's gene assignments is listed here.

Reaction sequence 1
1. Acetyl-[acyl-carrier protein] + Malonyl-[acyl-carrier protein] => Acetoacetyl-[acp]. Acetyl-[acyl-carrier protein] + Malonyl-[acyl-carrier protein] <=> Acetoacetyl-[acp] + CO2 + Acyl-carrier protein (R04355, EC 2.3.1.179). Catalysed by 3-oxoacyl-[acyl-carrier-protein] synthase II: fabF (QNK12_06820), fabF (QNK12_30960).
2. Acetoacetyl-[acp] => (3R)-3-Hydroxybutanoyl-[acyl-carrier protein]. (3R)-3-Hydroxybutanoyl-[acyl-carrier protein] + NADP+ <=> Acetoacetyl-[acp] + NADPH + H+ (R04533, EC 1.1.1.100). Catalysed by 3-oxoacyl-[acyl-carrier protein] reductase: QNK12_08140, fabG (QNK12_08935), QNK12_09250, fabG (QNK12_10335), QNK12_11745, QNK12_11905, QNK12_13965, QNK12_13970, QNK12_18735, QNK12_18830, QNK12_21225, QNK12_28800.
3. (3R)-3-Hydroxybutanoyl-[acyl-carrier protein] => But-2-enoyl-[acyl-carrier protein]. (3R)-3-Hydroxybutanoyl-[acyl-carrier protein] <=> But-2-enoyl-[acyl-carrier protein] + H2O (R04428, EC 4.2.1.59). Catalysed by 3-hydroxyacyl-[acyl-carrier-protein] dehydratase: fabZ (QNK12_29870).
4. But-2-enoyl-[acyl-carrier protein] => Butyryl-[acp]. Butyryl-[acp] + NAD+ <=> But-2-enoyl-[acyl-carrier protein] + NADH + H+ (R04429, EC 1.3.1.9). Catalysed by enoyl-[acyl-carrier protein] reductase I: fabI (QNK12_06975); enoyl-[acyl-carrier protein] reductase II: QNK12_10475, QNK12_18810. Alternatively: Butyryl-[acp] + NADP+ <=> But-2-enoyl-[acyl-carrier protein] + NADPH + H+ (R04430, EC 1.3.1.10, 1.3.1.104). Catalysed by enoyl-[acyl-carrier protein] reductase I: fabI; enoyl-[acyl-carrier protein] reductase III: fabL (QNK12_05235).
5. Butyryl-[acp] + Malonyl-[acyl-carrier protein] => 3-Oxohexanoyl-[acp]. Butyryl-[acp] + Malonyl-[acyl-carrier protein] <=> 3-Oxohexanoyl-[acp] + CO2 + Acyl-carrier protein (R04952, EC 2.3.1.179). Catalysed by 3-oxoacyl-[acyl-carrier-protein] synthase II: fabF.
6. 3-Oxohexanoyl-[acp] => (3R)-3-Hydroxyhexanoyl-[acyl-carrier protein]. (3R)-3-Hydroxyhexanoyl-[acyl-carrier protein] + NADP+ <=> 3-Oxohexanoyl-[acp] + NADPH + H+ (R04953, EC 1.1.1.100). Catalysed by 3-oxoacyl-[acyl-carrier protein] reductase: QNK12_08140, fabG, QNK12_09250, QNK12_11745, QNK12_11905, QNK12_13965, QNK12_13970, QNK12_18735, QNK12_18830, QNK12_21225, QNK12_28800.
7. (3R)-3-Hydroxyhexanoyl-[acyl-carrier protein] => trans-Hex-2-enoyl-[acp]. (3R)-3-Hydroxyhexanoyl-[acyl-carrier protein] <=> trans-Hex-2-enoyl-[acp] + H2O (R04954, EC 4.2.1.59). Catalysed by 3-hydroxyacyl-[acyl-carrier-protein] dehydratase: fabZ.
8. trans-Hex-2-enoyl-[acp] => Hexanoyl-[acp]. Hexanoyl-[acp] + NAD+ <=> trans-Hex-2-enoyl-[acp] + NADH + H+ (R04955, EC 1.3.1.9). Catalysed by enoyl-[acyl-carrier protein] reductase I: fabI; enoyl-[acyl-carrier protein] reductase II: QNK12_10475, QNK12_18810. Alternatively: Hexanoyl-[acp] + NADP+ <=> trans-Hex-2-enoyl-[acp] + NADPH + H+ (R04956, EC 1.3.1.10, 1.3.1.104). Catalysed by enoyl-[acyl-carrier protein] reductase I: fabI; enoyl-[acyl-carrier protein] reductase III: fabL.
9. Hexanoyl-[acp] + Malonyl-[acyl-carrier protein] => 3-Oxooctanoyl-[acp]. Hexanoyl-[acp] + Malonyl-[acyl-carrier protein] <=> 3-Oxooctanoyl-[acp] + CO2 + Acyl-carrier protein (R04957, EC 2.3.1.179). Catalysed by 3-oxoacyl-[acyl-carrier-protein] synthase II: fabF.
10. 3-Oxooctanoyl-[acp] => (3R)-3-Hydroxyoctanoyl-[acyl-carrier protein]. (3R)-3-Hydroxyoctanoyl-[acyl-carrier protein] + NADP+ <=> 3-Oxooctanoyl-[acp] + NADPH + H+ (R04536, EC 1.1.1.100). Catalysed by 3-oxoacyl-[acyl-carrier protein] reductase: QNK12_08140, fabG, QNK12_09250, QNK12_11745, QNK12_11905, QNK12_13965, QNK12_13970, QNK12_18735, QNK12_18830, QNK12_21225, QNK12_28800.
11. (3R)-3-Hydroxyoctanoyl-[acyl-carrier protein] => trans-Oct-2-enoyl-[acp]. (3R)-3-Hydroxyoctanoyl-[acyl-carrier protein] <=> trans-Oct-2-enoyl-[acp] + H2O (R04537, EC 4.2.1.59). Catalysed by 3-hydroxyacyl-[acyl-carrier-protein] dehydratase: fabZ.
12. trans-Oct-2-enoyl-[acp] => Octanoyl-[acp]. Octanoyl-[acp] + NAD+ <=> trans-Oct-2-enoyl-[acp] + NADH + H+ (R04958, EC 1.3.1.9). Catalysed by enoyl-[acyl-carrier protein] reductase I: fabI; enoyl-[acyl-carrier protein] reductase II: QNK12_10475, QNK12_18810. Alternatively: Octanoyl-[acp] + NADP+ <=> trans-Oct-2-enoyl-[acp] + NADPH + H+ (R04959, EC 1.3.1.10, 1.3.1.104). Catalysed by enoyl-[acyl-carrier protein] reductase I: fabI; enoyl-[acyl-carrier protein] reductase III: fabL.
13. Octanoyl-[acp] + Malonyl-[acyl-carrier protein] => 3-Oxodecanoyl-[acp]. Octanoyl-[acp] + Malonyl-[acyl-carrier protein] <=> 3-Oxodecanoyl-[acp] + CO2 + Acyl-carrier protein (R04960, EC 2.3.1.179). Catalysed by 3-oxoacyl-[acyl-carrier-protein] synthase II: fabF.
14. 3-Oxodecanoyl-[acp] => (3R)-3-Hydroxydecanoyl-[acyl-carrier protein]. (3R)-3-Hydroxydecanoyl-[acyl-carrier protein] + NADP+ <=> 3-Oxodecanoyl-[acp] + NADPH (R04534, EC 1.1.1.100). Catalysed by 3-oxoacyl-[acyl-carrier protein] reductase: QNK12_08140, fabG, QNK12_09250, QNK12_11745, QNK12_11905, QNK12_13965, QNK12_13970, QNK12_18735, QNK12_18830, QNK12_21225, QNK12_28800.
15. (3R)-3-Hydroxydecanoyl-[acyl-carrier protein] => trans-Dec-2-enoyl-[acp]. (3R)-3-Hydroxydecanoyl-[acyl-carrier protein] <=> trans-Dec-2-enoyl-[acp] + H2O (R04535, EC 4.2.1.59). Catalysed by 3-hydroxyacyl-[acyl-carrier-protein] dehydratase: fabZ.
16. trans-Dec-2-enoyl-[acp] => Decanoyl-[acp]. Decanoyl-[acp] + NAD+ <=> trans-Dec-2-enoyl-[acp] + NADH + H+ (R04961, EC 1.3.1.9). Catalysed by enoyl-[acyl-carrier protein] reductase I: fabI; enoyl-[acyl-carrier protein] reductase II: QNK12_10475, QNK12_18810. Alternatively: Decanoyl-[acp] + NADP+ <=> trans-Dec-2-enoyl-[acp] + NADPH + H+ (R04962, EC 1.3.1.10, 1.3.1.104). Catalysed by enoyl-[acyl-carrier protein] reductase I: fabI; enoyl-[acyl-carrier protein] reductase III: fabL.
17. Decanoyl-[acp] + Malonyl-[acyl-carrier protein] => 3-Oxododecanoyl-[acp]. Decanoyl-[acp] + Malonyl-[acyl-carrier protein] <=> 3-Oxododecanoyl-[acp] + CO2 + Acyl-carrier protein (R04963, EC 2.3.1.179). Catalysed by 3-oxoacyl-[acyl-carrier-protein] synthase II: fabF.
18. 3-Oxododecanoyl-[acp] => (3R)-3-Hydroxydodecanoyl-[acyl-carrier protein]. (3R)-3-Hydroxydodecanoyl-[acyl-carrier protein] + NADP+ <=> 3-Oxododecanoyl-[acp] + NADPH + H+ (R04964, EC 1.1.1.100). Catalysed by 3-oxoacyl-[acyl-carrier protein] reductase: QNK12_08140, fabG, QNK12_09250, QNK12_11745, QNK12_11905, QNK12_13965, QNK12_13970, QNK12_18735, QNK12_18830, QNK12_21225, QNK12_28800.
19. (3R)-3-Hydroxydodecanoyl-[acyl-carrier protein] => trans-Dodec-2-enoyl-[acp]. (3R)-3-Hydroxydodecanoyl-[acyl-carrier protein] <=> trans-Dodec-2-enoyl-[acp] + H2O (R04965, EC 4.2.1.59). Catalysed by 3-hydroxyacyl-[acyl-carrier-protein] dehydratase: fabZ.
20. trans-Dodec-2-enoyl-[acp] => Dodecanoyl-[acyl-carrier protein]. Dodecanoyl-[acyl-carrier protein] + NAD+ <=> trans-Dodec-2-enoyl-[acp] + NADH + H+ (R04724, EC 1.3.1.9). Catalysed by enoyl-[acyl-carrier protein] reductase I: fabI; enoyl-[acyl-carrier protein] reductase II: QNK12_10475, QNK12_18810. Alternatively: Dodecanoyl-[acyl-carrier protein] + NADP+ <=> trans-Dodec-2-enoyl-[acp] + NADPH + H+ (R04725, EC 1.3.1.10, 1.3.1.104). Catalysed by enoyl-[acyl-carrier protein] reductase I: fabI; enoyl-[acyl-carrier protein] reductase III: fabL.
21. Dodecanoyl-[acyl-carrier protein] + Malonyl-[acyl-carrier protein] => 3-Oxotetradecanoyl-[acp]. Dodecanoyl-[acyl-carrier protein] + Malonyl-[acyl-carrier protein] <=> 3-Oxotetradecanoyl-[acp] + CO2 + Acyl-carrier protein (R04726, EC 2.3.1.179). Catalysed by 3-oxoacyl-[acyl-carrier-protein] synthase II: fabF.
22. 3-Oxotetradecanoyl-[acp] => (3R)-3-Hydroxytetradecanoyl-[acyl-carrier protein]. (3R)-3-Hydroxytetradecanoyl-[acyl-carrier protein] + NADP+ <=> 3-Oxotetradecanoyl-[acp] + NADPH + H+ (R04566, EC 1.1.1.100). Catalysed by 3-oxoacyl-[acyl-carrier protein] reductase: QNK12_08140, fabG, QNK12_09250, QNK12_11745, QNK12_11905, QNK12_13965, QNK12_13970, QNK12_18735, QNK12_18830, QNK12_21225, QNK12_28800.
23. (3R)-3-Hydroxytetradecanoyl-[acyl-carrier protein] => trans-Tetradec-2-enoyl-[acp]. (3R)-3-Hydroxytetradecanoyl-[acyl-carrier protein] <=> trans-Tetradec-2-enoyl-[acp] + H2O (R04568, EC 4.2.1.59). Catalysed by 3-hydroxyacyl-[acyl-carrier-protein] dehydratase: fabZ.
24. trans-Tetradec-2-enoyl-[acp] => Tetradecanoyl-[acp]. Tetradecanoyl-[acp] + NAD+ <=> trans-Tetradec-2-enoyl-[acp] + NADH + H+ (R04966, EC 1.3.1.9). Catalysed by enoyl-[acyl-carrier protein] reductase I: fabI; enoyl-[acyl-carrier protein] reductase II: QNK12_10475, QNK12_18810. Alternatively: Tetradecanoyl-[acp] + NADP+ <=> trans-Tetradec-2-enoyl-[acp] + NADPH + H+ (R04967, EC 1.3.1.10, 1.3.1.104). Catalysed by enoyl-[acyl-carrier protein] reductase I: fabI; enoyl-[acyl-carrier protein] reductase III: fabL.
25. Tetradecanoyl-[acp] + Malonyl-[acyl-carrier protein] => 3-Oxohexadecanoyl-[acp]. Tetradecanoyl-[acp] + Malonyl-[acyl-carrier protein] <=> 3-Oxohexadecanoyl-[acp] + CO2 + Acyl-carrier protein (R04968, EC 2.3.1.179). Catalysed by 3-oxoacyl-[acyl-carrier-protein] synthase II: fabF.
26. 3-Oxohexadecanoyl-[acp] => (3R)-3-Hydroxypalmitoyl-[acyl-carrier protein]. (3R)-3-Hydroxypalmitoyl-[acyl-carrier protein] + NADP+ <=> 3-Oxohexadecanoyl-[acp] + NADPH + H+ (R04543, EC 1.1.1.100). Catalysed by 3-oxoacyl-[acyl-carrier protein] reductase: QNK12_08140, fabG, QNK12_09250, QNK12_11745, QNK12_11905, QNK12_13965, QNK12_13970, QNK12_18735, QNK12_18830, QNK12_21225, QNK12_28800.
27. (3R)-3-Hydroxypalmitoyl-[acyl-carrier protein] => trans-Hexadec-2-enoyl-[acp]. (3R)-3-Hydroxypalmitoyl-[acyl-carrier protein] <=> trans-Hexadec-2-enoyl-[acp] + H2O (R04544, EC 4.2.1.59). Catalysed by 3-hydroxyacyl-[acyl-carrier-protein] dehydratase: fabZ.
28. trans-Hexadec-2-enoyl-[acp] => Hexadecanoyl-[acp]. Hexadecanoyl-[acp] + NAD+ <=> trans-Hexadec-2-enoyl-[acp] + NADH + H+ (R04969, EC 1.3.1.9). Catalysed by enoyl-[acyl-carrier protein] reductase I: fabI; enoyl-[acyl-carrier protein] reductase II: QNK12_10475, QNK12_18810. Alternatively: Hexadecanoyl-[acp] + NADP+ <=> trans-Hexadec-2-enoyl-[acp] + NADPH + H+ (R04970, EC 1.3.1.10, 1.3.1.104). Catalysed by enoyl-[acyl-carrier protein] reductase I: fabI; enoyl-[acyl-carrier protein] reductase III: fabL.

Reaction sequence 2
1. Palmitoyl-CoA => trans-Hexadec-2-enoyl-CoA. Palmitoyl-CoA + FAD <=> trans-Hexadec-2-enoyl-CoA + FADH2 (R01279, EC 1.3.8.7). Catalysed by acyl-CoA dehydrogenase: QNK12_11900, QNK12_14130, QNK12_18880, QNK12_18910, QNK12_20140.
2. trans-Hexadec-2-enoyl-CoA <=> (S)-3-Hydroxyhexadecanoyl-CoA. (S)-3-Hydroxyhexadecanoyl-CoA <=> trans-Hexadec-2-enoyl-CoA + H2O (R04738, EC 4.2.1.17). Catalysed by enoyl-CoA hydratase: QNK12_10440; enoyl-CoA hydratase: QNK12_24060.
3. (S)-3-Hydroxyhexadecanoyl-CoA <=> 3-Oxopalmitoyl-CoA. (S)-3-Hydroxyhexadecanoyl-CoA + NAD+ <=> 3-Oxopalmitoyl-CoA + NADH + H+ (R04737, EC 1.1.1.35). Catalysed by 3-hydroxyacyl-CoA dehydrogenase: QNK12_26380.
4. 3-Oxopalmitoyl-CoA <=> Tetradecanoyl-CoA + Acetyl-CoA. Tetradecanoyl-CoA + Acetyl-CoA <=> CoA + 3-Oxopalmitoyl-CoA (R03991, EC 2.3.1.16). Catalysed by acetyl-CoA acyltransferase: QNK12_03760, QNK12_26375.
5. Tetradecanoyl-CoA => trans-Tetradec-2-enoyl-CoA. Tetradecanoyl-CoA + FAD <=> trans-Tetradec-2-enoyl-CoA + FADH2 (R03990, EC 1.3.8.7). Catalysed by acyl-CoA dehydrogenase: QNK12_11900, QNK12_14130, QNK12_18880, QNK12_18910, QNK12_20140.
6. trans-Tetradec-2-enoyl-CoA <=> (S)-3-Hydroxytetradecanoyl-CoA. (S)-3-Hydroxytetradecanoyl-CoA <=> trans-Tetradec-2-enoyl-CoA + H2O (R04740, EC 4.2.1.17). Catalysed by enoyl-CoA hydratase: QNK12_10440; enoyl-CoA hydratase: QNK12_24060.
7. (S)-3-Hydroxytetradecanoyl-CoA <=> 3-Oxotetradecanoyl-CoA. (S)-3-Hydroxytetradecanoyl-CoA + NAD+ <=> 3-Oxotetradecanoyl-CoA + NADH (R04739, EC 1.1.1.35). Catalysed by 3-hydroxyacyl-CoA dehydrogenase: QNK12_26380.
8. 3-Oxotetradecanoyl-CoA <=> Lauroyl-CoA + Acetyl-CoA. Lauroyl-CoA + Acetyl-CoA <=> CoA + 3-Oxotetradecanoyl-CoA (R03858, EC 2.3.1.16). Catalysed by acetyl-CoA acyltransferase: QNK12_03760, QNK12_26375.
9. Lauroyl-CoA => 2-trans-Dodecenoyl-CoA. Lauroyl-CoA + FAD <=> 2-trans-Dodecenoyl-CoA + FADH2 (R03857, EC 1.3.8.7). Catalysed by acyl-CoA dehydrogenase: QNK12_11900, QNK12_14130, QNK12_18880, QNK12_18910, QNK12_20140.
10. 2-trans-Dodecenoyl-CoA <=> (S)-3-Hydroxydodecanoyl-CoA. (S)-3-Hydroxydodecanoyl-CoA <=> 2-trans-Dodecenoyl-CoA + H2O (R04170, EC 4.2.1.17). Catalysed by enoyl-CoA hydratase: QNK12_10440; enoyl-CoA hydratase: QNK12_24060.
11. (S)-3-Hydroxydodecanoyl-CoA <=> 3-Oxododecanoyl-CoA. (S)-3-Hydroxydodecanoyl-CoA + NAD+ <=> 3-Oxododecanoyl-CoA + NADH + H+ (R04741, EC 1.1.1.35). Catalysed by 3-hydroxyacyl-CoA dehydrogenase: QNK12_26380.
12. 3-Oxododecanoyl-CoA <=> Decanoyl-CoA + Acetyl-CoA. Decanoyl-CoA + Acetyl-CoA <=> CoA + 3-Oxododecanoyl-CoA (R04742, EC 2.3.1.16). Catalysed by acetyl-CoA acyltransferase: QNK12_03760, QNK12_26375.
13. Decanoyl-CoA => trans-Dec-2-enoyl-CoA. Decanoyl-CoA + FAD <=> trans-Dec-2-enoyl-CoA + FADH2 (R04754, EC 1.3.8.7). Catalysed by acyl-CoA dehydrogenase: QNK12_11900, QNK12_14130, QNK12_18880, QNK12_18910, QNK12_20140.
14. trans-Dec-2-enoyl-CoA <=> (S)-Hydroxydecanoyl-CoA. (S)-Hydroxydecanoyl-CoA <=> trans-Dec-2-enoyl-CoA + H2O (R04744, EC 4.2.1.17). Catalysed by enoyl-CoA hydratase: QNK12_10440; enoyl-CoA hydratase: QNK12_24060.
15. (S)-Hydroxydecanoyl-CoA <=> 3-Oxodecanoyl-CoA. (S)-Hydroxydecanoyl-CoA + NAD+ <=> 3-Oxodecanoyl-CoA + NADH + H+ (R04743, EC 1.1.1.35). Catalysed by 3-hydroxyacyl-CoA dehydrogenase: QNK12_26380.
16. 3-Oxodecanoyl-CoA <=> Octanoyl-CoA + Acetyl-CoA. Octanoyl-CoA + Acetyl-CoA <=> CoA + 3-Oxodecanoyl-CoA (R03778, EC 2.3.1.16). Catalysed by acetyl-CoA acyltransferase: QNK12_03760, QNK12_26375.
17. Octanoyl-CoA => trans-Oct-2-enoyl-CoA. Octanoyl-CoA + FAD <=> trans-Oct-2-enoyl-CoA + FADH2 (R03777, EC 1.3.8.7). Catalysed by acyl-CoA dehydrogenase: QNK12_11900, QNK12_14130, QNK12_18880, QNK12_18910, QNK12_20140.
18. trans-Oct-2-enoyl-CoA <=> (S)-3-Hydroxyoctanoyl-CoA. (S)-3-Hydroxyoctanoyl-CoA <=> trans-Oct-2-enoyl-CoA + H2O (R04746, EC 4.2.1.17). Catalysed by enoyl-CoA hydratase: QNK12_10440; enoyl-CoA hydratase: QNK12_24060.
19. (S)-3-Hydroxyoctanoyl-CoA <=> 3-Oxooctanoyl-CoA. (S)-3-Hydroxyoctanoyl-CoA + NAD+ <=> 3-Oxooctanoyl-CoA + NADH + H+ (R04745, EC 1.1.1.35). Catalysed by 3-hydroxyacyl-CoA dehydrogenase: QNK12_26380.
20. 3-Oxooctanoyl-CoA <=> Hexanoyl-CoA + Acetyl-CoA. Hexanoyl-CoA + Acetyl-CoA <=> CoA + 3-Oxooctanoyl-CoA (R04747, EC 2.3.1.16). Catalysed by acetyl-CoA acyltransferase: QNK12_03760, QNK12_26375.
21. Hexanoyl-CoA => trans-Hex-2-enoyl-CoA. Hexanoyl-CoA + FAD <=> trans-Hex-2-enoyl-CoA + FADH2 (R04751, EC 1.3.8.1, 1.3.8.7). Catalysed by butyryl-CoA dehydrogenase: QNK12_20695, QNK12_29800, QNK12_30410; acyl-CoA dehydrogenase: QNK12_11900, QNK12_14130, QNK12_18880, QNK12_18910, QNK12_20140.
22. trans-Hex-2-enoyl-CoA <=> (S)-Hydroxyhexanoyl-CoA. (S)-Hydroxyhexanoyl-CoA <=> trans-Hex-2-enoyl-CoA + H2O (R04749, EC 4.2.1.17). Catalysed by enoyl-CoA hydratase: QNK12_10440.
23. (S)-Hydroxyhexanoyl-CoA <=> 3-Oxohexanoyl-CoA. (S)-Hydroxyhexanoyl-CoA + NAD+ <=> 3-Oxohexanoyl-CoA + NADH + H+ (R04748, EC 1.1.1.35). Catalysed by 3-hydroxyacyl-CoA dehydrogenase: QNK12_26380.
24. 3-Oxohexanoyl-CoA <=> Butanoyl-CoA + Acetyl-CoA. Acetyl-CoA + Butanoyl-CoA <=> CoA + 3-Oxohexanoyl-CoA (R01177, EC 2.3.1.16, 2.3.1.9). Catalysed by acetyl-CoA C-acetyltransferase: QNK12_03320, QNK12_07770, QNK12_10330, QNK12_13985, QNK12_18865, QNK12_18925, QNK12_19900, QNK12_20605, QNK12_30425; acetyl-CoA acyltransferase: QNK12_03760, QNK12_26375.
25. Butanoyl-CoA <=> Crotonoyl-CoA. Butanoyl-CoA + FAD <=> FADH2 + Crotonoyl-CoA (R01175, EC 1.3.8.1, 1.3.8.7). Catalysed by butyryl-CoA dehydrogenase: QNK12_20695, QNK12_29800, QNK12_30410; acyl-CoA dehydrogenase: QNK12_11900, QNK12_14130, QNK12_18880, QNK12_18910, QNK12_20140.
26. Crotonoyl-CoA <=> (S)-3-Hydroxybutanoyl-CoA. (S)-3-Hydroxybutanoyl-CoA <=> Crotonoyl-CoA + H2O (R03026, EC 4.2.1.17). Catalysed by enoyl-CoA hydratase: QNK12_10440; enoyl-CoA hydratase: QNK12_24060.
27. (S)-3-Hydroxybutanoyl-CoA <=> Acetoacetyl-CoA. (S)-3-Hydroxybutanoyl-CoA + NAD+ <=> Acetoacetyl-CoA + NADH + H+ (R01975, EC 1.1.1.35). Catalysed by 3-hydroxyacyl-CoA dehydrogenase: QNK12_26380.
28. Acetoacetyl-CoA <=> Acetyl-CoA. 2 Acetyl-CoA <=> CoA + Acetoacetyl-CoA (R00238, EC 2.3.1.16, 2.3.1.9). Catalysed by acetyl-CoA C-acetyltransferase: QNK12_03320, QNK12_07770, QNK12_10330, QNK12_13985, QNK12_18865, QNK12_18925, QNK12_19900, QNK12_20605, QNK12_30425; acetyl-CoA acyltransferase: QNK12_03760, QNK12_26375.

Reaction sequence 3 (genes listed for only part of it)
1. Acetyl-CoA => Malonyl-CoA. ATP + Acetyl-CoA + HCO3- <=> ADP + Orthophosphate + Malonyl-CoA (R00742, EC 6.4.1.2). Catalysed by acetyl-CoA carboxylase, biotin carboxylase subunit: QNK12_08560, accC (QNK12_10290), accC (QNK12_20640), accC (QNK12_22710), accC (QNK12_27185); acetyl-CoA carboxylase carboxyl transferase subunit alpha: accA (QNK12_24275); acetyl-CoA carboxylase carboxyl transferase subunit beta: accD (QNK12_24280); acetyl-CoA carboxylase biotin carboxyl carrier protein: QNK12_10295, accB (QNK12_20635), QNK12_20645, accB (QNK12_22715), accB (QNK12_27190).
2. Malonyl-CoA => Malonyl-[acyl-carrier protein]. Malonyl-CoA + Acyl-carrier protein <=> CoA + Malonyl-[acyl-carrier protein] (R01626, EC 2.3.1.39). Catalysed by [acyl-carrier-protein] S-malonyltransferase: fabD (QNK12_08930).
3. From the substrate of step 1: Acetyl-CoA => Acetyl-[acyl-carrier protein]. Reaction R01624.
4. Acetyl-[acyl-carrier protein] + Malonyl-[acyl-carrier protein] => Acetoacetyl-[acp]. Reaction R04355 (fabF), as in step 1 of reaction sequence 1.
* Alternative to steps 3-4: Acetyl-CoA + Malonyl-[acyl-carrier protein] => Acetoacetyl-[acp]. Acetyl-CoA + Malonyl-[acyl-carrier protein] <=> Acetoacetyl-[acp] + CoA + CO2 (R10707, EC 2.3.1.180). Catalysed by 3-oxoacyl-[acyl-carrier-protein] synthase III: QNK12_06815.

Further reactions
* Hexadecanoic acid => Palmitoyl-CoA. ATP + Hexadecanoic acid + CoA <=> AMP + Palmitoyl-CoA + Diphosphate (R01280, EC 6.2.1.3). Catalysed by long-chain-fatty-acid---CoA ligase: QNK12_06565, QNK12_11930, QNK12_19395, QNK12_20765, QNK12_24070.
* Hexadecanoyl-[acp] => 3-Oxostearoyl-[acp]. Hexadecanoyl-[acp] + Malonyl-[acyl-carrier protein] <=> 3-Oxostearoyl-[acp] + Acyl-carrier protein + CO2 (R07762, EC 2.3.1.179). Catalysed by 3-oxoacyl-[acyl-carrier-protein] synthase II: fabF.
* 3-Oxostearoyl-[acp] => (3R)-3-Hydroxyoctadecanoyl-[acyl-carrier protein]. 3-Oxostearoyl-[acp] + NADPH + H+ <=> (3R)-3-Hydroxyoctadecanoyl-[acyl-carrier protein] + NADP+ (R07763, EC 1.1.1.100). Catalysed by 3-oxoacyl-[acyl-carrier protein] reductase: QNK12_08140, fabG, QNK12_09250, QNK12_11745, QNK12_11905, QNK12_13965, QNK12_13970, QNK12_18735, QNK12_18830, QNK12_21225, QNK12_28800.
* (3R)-3-Hydroxyoctadecanoyl-[acyl-carrier protein] => (2E)-Octadecenoyl-[acp]. (3R)-3-Hydroxyoctadecanoyl-[acyl-carrier protein] <=> (2E)-Octadecenoyl-[acp] + H2O (R07764, EC 2.3.1.-, 4.2.1.-). Catalysed by 3-hydroxyacyl-[acyl-carrier-protein] dehydratase: fabZ.
* (2E)-Octadecenoyl-[acp] => Octadecanoyl-[acyl-carrier protein]. (2E)-Octadecenoyl-[acp] + NADH + H+ <=> Octadecanoyl-[acyl-carrier protein] + NAD+ (R07765, EC 1.3.1.9). Catalysed by enoyl-[acyl-carrier protein] reductase I: fabI; enoyl-[acyl-carrier protein] reductase II: QNK12_10475, QNK12_18810.

The pathway described above: Fatty acid metabolism - Neobacillus cucumis
KEGG pathway ncm01212
Class: Pathway map

Modules complete in this genome
* beta-Oxidation, acyl-CoA synthesis (M00086)
* Fatty acid biosynthesis, initiation (M00082)
* Fatty acid biosynthesis, elongation (M00083)
* beta-Oxidation (M00087)
